AGORA2 Escherichia coli 99 0848: Primary amine metabolism
Organism: Escherichia coli 99 0848
3 reactions and 4 genes.

- p-Hydroxyphenylethanolamine <-> (4-hydroxyphenyl)acetaldehyde + Ammonium in the cytosol. Octopamine hydro-lyase (deaminating), encoded by EC990848_RS10260 or WP_000174589.1.
- Flavin adenine dinucleotide oxidized + Water + trimethylamine -> Flavin adenine dinucleotide reduced + proton + Trimethylamine N-oxide in the cytosol. NADH:trimethylamine-N-oxide oxidoreductase, irreversible, encoded by EC990848_RS12550 or EC990848_RS17400.
- 2 proton + Nicotinamide adenine dinucleotide - reduced + Trimethylamine N-oxide -> Water + Nicotinamide adenine dinucleotide + trimethylamine in the cytosol. NADH:trimethylamine-N-oxide oxidorductase, irreversible, encoded by EC990848_RS17400 or EC990848_RS12550.

Genes: EC990848_RS12550, EC990848_RS17400, EC990848_RS10260, WP_000174589.1